One subsystem of 1768.39 (emmamglass/ProbioticsAndWomensHealth), a genome-scale metabolic model of Mycobacterium kansasii: 12 reactions and 22 genes.
The model file names no subsystems; reactions are grouped by the subsystem or pathway that their identifiers have in BiGG, VMH, KEGG or MetaCyc, so a group may be only a fragment of its pathway.
Identifiers like mkn:MKAN_20760 are KEGG genes, often of other species, which seem to stand in for this genome's matching genes.

- Succinate + Q <=> Fumarate + QH2 in the cytosol. Complex_II (EC 1.3.5.1), encoded by mkn:MKAN_20760 or mkn:MKAN_16805 or mkn:MKAN_16810 or mkn:MKAN_20750 or mkn:MKAN_20755 or caba:SBC2_75270 or mkn:MKAN_20745 or ecas:ECBG_03052.
- L-Malate <=> H2O + Fumarate in the cytosol. Fumarate Hydratase (EC 4.2.1.2), encoded by mkn:MKAN_08025.
- ATP + Pyruvate + H2CO3 => ADP + Phosphate + Oxaloacetate + H+ in the cytosol. Pyruvic Carboxylase (EC 6.4.1.1), encoded by mkn:MKAN_23730.
- Oxaloacetate + H2O + Acetyl-CoA => CoA + H+ + Citrate in the cytosol. Citrate Synthase (EC 2.3.3.1, 2.3.3.16, 2.3.3.3), encoded by mkn:MKAN_22020 or mkn:MKAN_09395 or mkn:MKAN_09405.
- Citrate <=> H2O + cis-Aconitate in the cytosol. Aconitate Hydratase (EC 4.2.1.3, 4.2.1.4), encoded by mkn:MKAN_27190 or hyf:DTO96_101282.
- cis-Aconitate + H2O <=> Isocitrate in the cytosol. Aconitate Hydratase, Cytoplasmic, Putative / Citrate Hydro-Lyase/Aconitase, Putative (EC 4.2.1.3), encoded by mkn:MKAN_27190 or hyf:DTO96_101282.
- NADP + Isocitrate <=> NADPH + H+ + Oxalosuccinate in the cytosol. Isocitrate:Nadp+ Oxidoreductase (EC 1.1.1.42), encoded by mkn:MKAN_15310 or mkn:MKAN_20610 or mkn:MKAN_12150.
- Oxalosuccinate + H+ => CO2 + 2-Oxoglutarate in the cytosol. IDH (ambiguous) (EC 1.1.1.42, 4.1.1.-), encoded by mkn:MKAN_15310 or mkn:MKAN_20610 or mkn:MKAN_12150.
- 2-Oxoglutarate + TPP + H+ => 3-Carboxy-1-hydroxypropyl-ThPP + CO2 in the cytosol. 2-Oxoglutarate Dehydrogenase E1 Component, Putative / Oxoglutarate Decarboxylase, Putative / Alpha-Ketoglutaric Dehydrogenase, Putative (EC 1.2.4.2), encoded by plat:C6W10_10810.
- 3-Carboxy-1-hydroxypropyl-ThPP + Enzyme N6-(lipoyl)lysine <=> TPP + S-Succinyldihydrolipoamide-E in the cytosol. 2-oxoglutarate dehydrogenase E1 component, putative / oxoglutarate decarboxylase, putative / alpha-ketoglutaric dehydrogenase, putative (EC 1.2.4.2), encoded by plat:C6W10_10810.
- Succinyl-CoA + Dihydrolipoamide-E <=> S-Succinyldihydrolipoamide-E + CoA in the cytosol. 2-oxoacid dehydrogenase family protein (EC 2.3.1.61), encoded by mkn:MKAN_03005.
- ATP + CoA + Succinate <=> ADP + Phosphate + Succinyl-CoA in the cytosol. Succinate Thiokinase (EC 6.2.1.5), encoded by mkn:MKAN_08985 or mkn:MKAN_08980.

Subsystem: Citrate cycle (TCA cycle)